PlantCoreMetabolism v2.1.0 (corihart/Thesis_code): uridine-5'-phosphatebiosynthesis
Organism: an organism or community that the file does not name
4 reactions.

reaction | equation | compartment | EC | gene rule | PMID
OROPRIBTRANS_RXN_p: OROPRIBTRANS-RXN:Orotate phosphoribosyltransferase | Orotate + PRPP => OROTIDINE-5-PHOSPHATE + PPi + 2 H+ | plastid | 2.4.2.10 | - | -
OROTPDECARB_RXN_p: OROTPDECARB-RXN:Orotidine-5'-phosphate decarboxylase | OROTIDINE-5-PHOSPHATE + H+ => CARBON-DIOXIDE + UMP | plastid | 4.1.1.23 | - | -
ASPCARBTRANS_RXN_p: ASPCARBTRANS-RXN:Aspartate carbamoyltransferase | L-ASPARTATE + CARBAMOYL-P => CARBAMYUL-L-ASPARTATE + Pi | plastid | 2.1.3.2 | - | -
DIHYDROOROT_RXN_p: DIHYDROOROT-RXN:Dihydroorotase | CARBAMYUL-L-ASPARTATE + H+ => H2O + DI-H-OROTATE | plastid | 3.5.2.3 | - | -